One subsystem of Path2Models BMID000000141625, a genome-scale metabolic model of Streptococcus suis (strain 05ZYH33): 4 reactions and 8 genes.
The model assigns no subsystems; reactions are grouped by the KEGG pathway of their KEGG reaction, so a group may be only a fragment of its pathway. Arrows are two-way because the pipeline did not curate directions.

1. dTDP-6-deoxy-L-talose:NADP+ 4-oxidoreductase, EC 1.1.1.133, 1.1.1.134
   H(+) + dTDP-4-dehydro-6-deoxy-L-mannose(2-) + NADPH <=> NADP(+) + dTDP-6-deoxy-beta-L-mannose  (intracellular)
   Genes: SSU05_1296 or MetaCyc_GHI8_1356_MONOMER

2. dTDP-4-dehydro-6-deoxy-D-glucose 3,5-epimerase, EC 5.1.3.13
   dTDP-4-dehydro-6-deoxy-L-mannose(2-) <=> dTDP-4-dehydro-6-deoxy-alpha-D-glucose  (intracellular)
   Genes: SSU05_1300 or MetaCyc_GHI8_1360_MONOMER

3. dTDPglucose 4,6-hydro-lyase, EC 4.2.1.46
   H2O + dTDP-4-dehydro-6-deoxy-alpha-D-glucose <=> dTDP-alpha-D-glucose  (intracellular)
   Genes: SSU05_1298 or MetaCyc_GHI8_1357_MONOMER

4. dTTP:alpha-D-glucose-1-phosphate thymidylyltransferase, EC 2.7.7.24, 2.7.7.33
   H(+) + diphosphate(3-) + dTDP-alpha-D-glucose <=> H(+) + dTTP(3-) + alpha-D-glucose 1-phosphate(2-)  (intracellular)
   Genes: SSU05_1301 or MetaCyc_GHI8_1361_MONOMER

Genes: SSU05_1296, MetaCyc_GHI8_1356_MONOMER, SSU05_1300, MetaCyc_GHI8_1360_MONOMER, SSU05_1298, MetaCyc_GHI8_1357_MONOMER, SSU05_1301, MetaCyc_GHI8_1361_MONOMER

Subsystem: Polyketide sugar unit biosynthesis